One subsystem of AGORA2 Staphylococcus aureus subsp aureus H29, a genome-scale metabolic model of Staphylococcus aureus subsp aureus H29, version 2.01: 24 reactions and 18 genes.

- chorismate + L-glutamine -> 4-amino-4-deoxychorismate + L-glutamate in the cytosol. 4-amino-4-deoxychorismate synthase (EC 2.6.1.85), encoded by 1258575.3.619_21.peg or 1258575.3.620_22.peg.
- 4-amino-4-deoxychorismate -> 4-Aminobenzoate + H+ + Pyruvate in the cytosol. 4-aminobenzoate synthase (EC 4.1.3.38), encoded by 1258575.3.620_22.peg or 1258575.3.621.peg.
- 2-Amino-4-hydroxy-6-hydroxymethyl-7,8-dihydropteridine + 4-Aminobenzoate -> Dihydropteroate + H2O in the cytosol. dihydropteroate synthase (EC 2.5.1.15), encoded by D835_RS0101945.
- ATP + Dihydropteroate + L-glutamate -> ADP + 7,8-Dihydrofolate + H+ + phosphate in the cytosol. dihydrofolate synthase (EC 6.3.2.12), encoded by 1258575.3.1652_11_19.peg.
- 7,8-Dihydrofolate + NADP+ <-> Folate + NADPH in the cytosol. dihydrofolate reductase (EC 1.5.1.3), encoded by D835_RS0112595.
- 7,8-Dihydrofolate + H+ + NADPH <-> NADP+ + 5,6,7,8-Tetrahydrofolate in the cytosol. Dihydrofolate Reductase (EC 1.5.1.3), encoded by 1258575.3.2237_12.peg.
- ATP + L-glutamate + 5,6,7,8-Tetrahydrofolate -> ADP + H+ + phosphate + Tetrahydrofolyl-[Glu](2) in the cytosol. TetrahydrofolateL-glutamate gamma-ligase (ADP-forming) (EC 6.3.2.17), encoded by 1258575.3.1652_11_19.peg.
- ATP + Formate + 5,6,7,8-Tetrahydrofolate -> 10-Formyltetrahydrofolate + ADP + phosphate in the cytosol. Formate-Tetrahydrofolate Ligase (EC 6.3.2.17), encoded by D835_RS0108885.
- 10-Formyltetrahydrofolate + ATP + 4 L-glutamate -> 10-formyltetrahydrofolate-[Glu](5) + ADP + 3 H2O + H+ + phosphate in the cytosol. Folylpolyglutamate Synthetase (10Fthf) (EC 6.3.2.17), encoded by D835_RS0109270 and D835_RS0109270.
- H2O + 5,10-Methenyltetrahydrofolate <-> 10-Formyltetrahydrofolate + H+ in the cytosol. Methenyltetrahydrofolate Cyclohydrolase (EC 3.5.4.9), encoded by D835_RS0108885 or (D835_RS0100470 and D835_RS0100470).
- 2-Amino-4-hydroxy-6-hydroxymethyl-7,8-dihydropteridine diphosphate + 4-Aminobenzoate -> Dihydropteroate + Diphosphate in the cytosol. dihydropteroate synthase (EC 2.5.1.15), encoded by 1258575.3.355.peg.
- 7,8-dihydroneopterin 3-triphosphate(4-) + 3 H2O -> Dihydroneopterin + 2 H+ + 3 phosphate in the cytosol. alkaline phosphatase (Dihydroneopterin) (EC 3.1.3.1), encoded by D835_RS0106995.
- Dihydroneopterin -> 2-Amino-4-hydroxy-6-hydroxymethyl-7,8-dihydropteridine + glycolaldehyde in the cytosol. dihydroneopterin aldolase (EC 4.1.2.25), encoded by 1258575.3.356_7.peg.
- 2-Amino-4-hydroxy-6-hydroxymethyl-7,8-dihydropteridine + ATP -> 2-Amino-4-hydroxy-6-hydroxymethyl-7,8-dihydropteridine diphosphate + AMP + H+ in the cytosol. 2-amino-4-hydroxy-6-hydroxymethyldihydropteridine diphosphokinase (EC 2.7.6.3), encoded by 1258575.3.357.peg.
- meso-2,6-Diaminoheptanedioate + H2O + NADP+ <-> H+ + L-2-Amino-6-oxopimelate + NADPH + Ammonium in the cytosol. Meso-diaminopimelate D-dehydrogenase (EC 1.4.1.16), encoded by 1258575.3.2262.peg.
- 7,8-dihydroneopterin 3-triphosphate(4-) + H2O -> Dihydroneopterin monophosphate + H+ + Diphosphate in the cytosol. Dihydroneopterin triphosphate pyrophosphatase (EC 3.6.1.-), no gene assigned.
- Dihydroneopterin monophosphate + H2O -> Dihydroneopterin + phosphate in the cytosol. Dihydroneopterin monophosphate dephosphorylase (EC 3.6.1.-), no gene assigned.
- 5-formyltetrahydrofolate(2-) + ATP -> ADP + 5,10-Methenyltetrahydrofolate + phosphate in the cytosol. 5-Formethyltetrahydrofolate Cyclo-Ligase (EC 6.3.3.2), encoded by D835_RS0114235.
- 5,10-Methylenetetrahydrofolate + NADP+ <-> 5,10-Methenyltetrahydrofolate + NADPH in the cytosol. Methylenetetrahydrofolate Dehydrogenase (NADP) (EC 1.5.1.5), encoded by D835_RS0100470 and D835_RS0100470.
- 5-Methyltetrahydrofolate + NADP+ <-> 2 H+ + 5,10-Methylenetetrahydrofolate + NADPH in the cytosol. methylenetetrahydrofolate reductase NADPH2 (EC 1.5.1.20), encoded by D835_RS0110270.
- GTP + H2O -> Formamidopyrimidine nucleoside triphosphate in the cytosol. GTP 7, 8-8, 9-Dihydrolase (EC 3.5.4.16), encoded by D835_RS0111345.
- Formamidopyrimidine nucleoside triphosphate + H2O -> 2,5-Diaminopyrimidine nucleoside triphosphate + Formate + H+ in the cytosol. Formamidopyrimidine Nucleoside Triphosphate 7, 8-8, 9-Dihydrolase (EC 3.5.4.16), encoded by D835_RS0111345.
- 2,5-Diaminopyrimidine nucleoside triphosphate -> 2,5-Diamino-6-(5-triphosphoryl-3,4-trihydroxy-2-oxopentyl)- amino-4-oxopyrimidine in the cytosol. GTP 7, 8-8, 9-Dihydrolase (EC 3.5.4.16), encoded by D835_RS0111345.
- 7,8-dihydroneopterin 3-triphosphate(4-) + H2O -> 2,5-Diamino-6-(5-triphosphoryl-3,4-trihydroxy-2-oxopentyl)- amino-4-oxopyrimidine in the cytosol. 2-Amino-4-Hydroxy-6- (Erythro-1, 2, 3-Trihydroxypropyl) Dihydropteridine Triphosphate 7, 8-8, 9-Dihydrolase (EC 3.5.4.16), encoded by D835_RS0111345.

Subsystem: Folate metabolism